De Novo Triacylglycerol Biosynthesis TG(22:0/14:0/i-20:0) (SMP0106100, PW107141)

Organism: Rattus norvegicus
Category: Metabolic

Description
A triglyceride (TG, triacylglycerol, TAG, or triacylglyceride) is an ester derived from glycerol and three fatty acids. Triglycerides are the main constituents of body fat in humans and other animals, as well as vegetable fat. They are also present in the blood to enable the bidirectional transference of adipose fat and blood glucose from the liver, and are a major component of human skin oils (Wikipedia). De novo biosynthesis of triglycerides is also known as the phosphatidic acid pathway, and it is mainly associated with the liver and adipose tissue. All membrane-localized enzymes are coloured dark green in the image. First, dihydroxyacetone phosphate (or glycerone phosphate) from glycolysis is used by the cytosolic enzyme glycerol-3-phosphate dehydrogenase [NAD(+)] to synthesize sn-glycerol 3-phosphate. Second, the mitochondrial outer membrane enzyme glycerol-3-phosphate acyltransferase esterifies an acyl-group to the sn-1 position of sn-glycerol 3-phosphate to form 1-acyl-sn-glycerol 3-phosphate (lysophosphatidic acid or LPA). The next three steps are localized to the endoplasmic reticulum membrane. The enzyme 1-acyl-sn-glycerol-3-phosphate acyltransferase converts LPA into phosphatidic acid (1,2-diacyl-sn-glycerol 3-phosphate) by esterifying an acyl-group to the sn-2 position of the glycerol backbone. Next, magnesium-dependent phosphatidate phosphatase catalyzes the conversion of phosphatidic acid into diacylglycerol. Last, the enzyme diacylglycerol O-acyltransferase synthesizes triacylglycerol from diacylglycerol and a fatty acyl-CoA.

Reactions and transport
1. NADH + Dihydroxyacetone phosphate + Hydrogen Ion => NAD + Glycerol 3-phosphate; enzyme: Glycerol-3-phosphate dehydrogenase [NAD(+)], cytoplasmic (Gpd1l)
2. Docosanoyl-CoA + Glycerol 3-phosphate => Coenzyme A + LPA(22:0/0:0); enzyme: Glycerol-3-phosphate acyltransferase 2, mitochondrial (Gpat2)
3. Transport: LPA(22:0/0:0) [Mitochondrial Outer Membrane] => LPA(22:0/0:0) [Endoplasmic Reticulum Membrane]
4. Tetradecanoyl-CoA + LPA(22:0/0:0) => Coenzyme A + PA(22:0/14:0); enzyme: 1-acylglycerol-3-phosphate O-acyltransferase 1
5. Water + PA(22:0/14:0) => DG(22:0/14:0/0:0) + Phosphate; enzyme: Lipin 2
6. DG(22:0/14:0/0:0) + Isoeicosanoyl-CoA => Coenzyme A + TG(22:0/14:0/i-20:0); enzyme: Diacylglycerol O-acyltransferase (Dgat1)

Linked pathways
Glycolysis via Dihydroxyacetone phosphate

Proteins
Glycerol-3-phosphate dehydrogenase [NAD(+)] (Gpd1l, D3ZAP9); Glycerol-3-phosphate acyltransferase 2, mitochondrial (Gpat2, D3ZI76); 1-acylglycerol-3-phosphate O-acyltransferase 1; Lipin 2; Diacylglycerol O-acyltransferase 1 (Dgat1, Q9ERM3)

Metabolites
Coenzyme A; DG(22:0/14:0/0:0); Dihydroxyacetone phosphate; Docosanoyl-CoA; Glycerol 3-phosphate; Hydrogen Ion; Isoeicosanoyl-CoA; LPA(22:0/0:0); NAD; NADH; PA(22:0/14:0); Phosphate; TG(22:0/14:0/i-20:0); Tetradecanoyl-CoA; Water